seed.pwy116 in an organism or community that the file does not name
Subsystem of Bacteria_sp_5 (MetabioinfomicsLab/Sanguineti_2025_code), a genome-scale metabolic model of an organism or community that the file does not name. It holds 8 reactions and 3 genes.

reaction | equation | compartment | EC | gene rule | PMID
rxn00196_c0: 2,5-dioxopentanoate:NADP+ 5-oxidoreductase | H2O + NADP + 2,5-Dioxopentanoate <-> 2 H+ + NADPH + 2-Oxoglutarate | cytosol | 1.2.1.26 | mca_mca_bin_89263_contig_118634_1313_3 | -
rxn00223_c0: D-glucose aldose-ketose-isomerase | D-Glucose <-> D-Fructose | cytosol | 5.3.1.5 | mca_mca_bin_89263_contig_154541_2144_837 | -
rxn15035_c0: D-glucose aldose-ketose-isomerase | beta-D-Glucose <-> D-Fructose | cytosol | 5.3.1.5 | mca_mca_bin_89263_contig_154541_2144_837 | -
rxn15087_c0: alpha-D-Glucose aldose-ketose-isomerase | ALPHA-D-GLUCOSE <-> D-Fructose | cytosol | 5.3.1.5 | mca_mca_bin_89263_contig_154541_2144_837 | -
rxn01044_c0: D-xylose aldose-ketose-isomerase | Xylose <-> D-Lyxulose | cytosol | 5.3.1.5 | mca_mca_bin_89263_contig_154541_2144_837 | -
rxn15191_c0: D-xylose aldose-ketose-isomerase | alpha-D-Xylose <-> D-Lyxulose | cytosol | 5.3.1.5 | mca_mca_bin_89263_contig_154541_2144_837 | -
rxn15192_c0: D-xylose aldose-ketose-isomerase | beta-D-Xylose <-> D-Lyxulose | cytosol | 5.3.1.5 | mca_mca_bin_89263_contig_154541_2144_837 | -
rxn01753_c0: D-Xylonate hydro-lyase | D-Xylonate -> H2O + 2-Dehydro-3-deoxy-D-xylonate | cytosol | 4.2.1.82 | mca_mca_bin_89263_contig_64020_1632_3293 | -

Genes: mca_mca_bin_89263_contig_118634_1313_3, mca_mca_bin_89263_contig_154541_2144_837, mca_mca_bin_89263_contig_64020_1632_3293